ROS detoxification in Bacillus cereus Rock4 18
Subsystem of AGORA2 Bacillus cereus Rock4 18, a genome-scale metabolic model of Bacillus cereus Rock4 18, version 2.01. It holds 3 reactions and 22 genes.

1. Superoxide Dismutase, EC 1.15.1.1
   2 proton + 2 superoxide => Hydrogen peroxide + O2  (cytosol)
   Genes: (BCERE0024_RS24930 or BCERE0024_RS19970) or BCERE0024_RS06630 or BCERE0024_RS22850
   KEGG R00275; MetaNetX MNXR104498

2. hydrogen peroxide reductase (thioredoxin), EC 1.11.1.7
   Hydrogen peroxide + Reduced thioredoxin => 2 Water + Oxidized thioredoxin  (cytosol)
   Genes: WP_001053277.1 or WP_000634894.1 or WP_000841321.1 or BCERE0024_RS06365 or BCERE0024_RS23245 or BCERE0024_RS03720 or BCERE0024_RS25735 or BCERE0024_RS09980 or WP_000448619.1 or BCERE0024_RS20595 or BCERE0024_RS09680
   MetaNetX MNXR84323

3. Hydrogen-Peroxide:Hydrogen-Peroxide Oxidoreductase Ec:1.11.1.6
   2 Hydrogen peroxide => 2 Water + O2  (cytosol)
   Genes: (BCERE0024_RS04860 or WP_000500359.1 or BCERE0024_RS13775 or WP_001069194.1 or WP_001003630.1 or BCERE0024_RS26040 or WP_001069169.1) or (BCERE0024_RS13775 or WP_001069194.1 or WP_001003630.1 or BCERE0024_RS26040 or WP_001069169.1 or BCERE0024_RS04860 or WP_000500359.1)
   MetaNetX MNXR1045